Cardiolipin Biosynthesis CL(i-13:0/14:0/17:0/a-21:0) (SMP0677067)

Organism: Rattus norvegicus
Category: Metabolite Pathway / Metabolic
Propagated by homology from SMP0231351

Description:
Cardiolipin (CL) is an important component of the inner mitochondrial membrane where it constitutes about 20% of the total lipid composition. It is essential for the optimal function of numerous enzymes that are involved in mitochondrial energy metabolism (Wikipedia). Cardiolipin biosynthesis occurs mainly in the mitochondria, but there also exists an alternative synthesis route for CDP-diacylglycerol that takes place in the endoplasmic reticulum. This second route may supplement this pathway. All membrane-localized enzymes are coloured dark green in the image. First, dihydroxyacetone phosphate (or glycerone phosphate) from glycolysis is used by the cytosolic enzyme glycerol-3-phosphate dehydrogenase [NAD(+)] to synthesize sn-glycerol 3-phosphate. Second, the mitochondrial outer membrane enzyme glycerol-3-phosphate acyltransferase esterifies an acyl-group to the sn-1 position of sn-glycerol 3-phosphate to form 1-acyl-sn-glycerol 3-phosphate (lysophosphatidic acid or LPA). Third, the enzyme 1-acyl-sn-glycerol-3-phosphate acyltransferase converts LPA into phosphatidic acid (PA or 1,2-diacyl-sn-glycerol 3-phosphate) by esterifying an acyl-group to the sn-2 position of the glycerol backbone. PA is then transferred to the inner mitochondrial membrane to continue cardiolipin synthesis. Fourth, magnesium-dependent phosphatidate cytidylyltransferase catalyzes the conversion of PA into CDP-diacylglycerol. Fifth, CDP-diacylglycerol--glycerol-3-phosphate 3-phosphatidyltransferase synthesizes phosphatidylglycerophosphate (PGP). Sixth, phosphatidylglycerophosphatase and protein-tyrosine phosphatase dephosphorylates PGP to form phosphatidylglycerol (PG). Last, cardiolipin synthase catalyzes the synthesis of cardiolipin by transferring a phosphatidyl group from a second CDP-diacylglycerol to PG. It requires a divalent metal cation cofactor.

References:
PMID 15057822, PMID 22673903, PMID 15489334, PMID 15632090